One subsystem of AGORA2 Bacillus cereus AH1272, a genome-scale metabolic model of Bacillus cereus AH1272, version 2.01: 8 reactions and 18 genes.

1. 4 hydroxybenzoate carboxy lyase phenol forming
   4-hydroxybenzoate + H+ <-> CO2 + Phenol  (cytosol)
   Genes: BCERE0029_RS20305 or WP_001254985.1
   MetaNetX MNXR7063

2. Aryl dialkyl phosphate hydrolase
   Aryl dialkyl phosphate + H2O <-> Dialkyl phosphate + H+ + Phenol  (cytosol)
   Genes: WP_000687369.1 or BCERE0029_RS06340

3. 4-Nitrophenyl phosphate phosphohydrolase, EC 3.1.3.1, 3.1.3.2, 3.1.3.41
   4-nitrophenyl phosphate(2-) + H2O -> H+ + phosphate + 4-Hydroxynitrobenzene, p-Nitrophenol  (cytosol)
   Genes: WP_000714902.1 or WP_002076758.1 or WP_000418897.1 or WP_000454768.1 or WP_000434851.1 or BCERE0029_RS20285 or WP_000183418.1 or WP_000455363.1 or BCERE0029_RS15380 or WP_000437064.1
   MetaNetX MNXR6332

4. 4-aminobenzoate,NADPH:oxygen oxidoreductase (1-hydroxylating, decarboxylating)
   4-Aminobenzoate + 2 H+ + NADPH + O2 -> 4-Aminophenol + CO2 + H2O + NADP+  (cytosol)
   Genes: BCERE0029_RS09720

5. 4-aminobenzoate,NADH:oxygen oxidoreductase (1-hydroxylating, decarboxylating)
   4-Aminobenzoate + 2 H+ + NADH + O2 -> 4-Aminophenol + CO2 + H2O + NAD+  (cytosol)
   Genes: BCERE0029_RS09720

6. Acylamide aminohydrolase, EC 3.5.1.4
   Benzamide + H2O -> benzoate + Ammonium  (cytosol)
   Genes: BCERE0029_RS19055
   MetaNetX MNXR93869

7. Digallate acylhydrolase
   Digallate + H2O <-> 2 Gallate + H+  (cytosol)
   Genes: WP_000594865.1

8. mandelamide hydrolase
   H2O + (R)-Mandelamide <-> Ammonium + (R)-Mandelate  (cytosol)
   Genes: WP_000858378.1

Genes: BCERE0029_RS20305, WP_001254985.1, WP_000714902.1, WP_002076758.1, WP_000418897.1, WP_000454768.1, WP_000434851.1, BCERE0029_RS20285, WP_000183418.1, WP_000455363.1, BCERE0029_RS15380, WP_000437064.1, BCERE0029_RS09720, WP_000687369.1, BCERE0029_RS06340, BCERE0029_RS19055, WP_000594865.1, WP_000858378.1

Subsystem: Aminobenzoate degradation